One subsystem of HS_578T (SysBioChalmers/EnzymeConstrained_humanModels), a genome-scale metabolic model of Homo sapiens: 26 reactions and 22 genes.

1. HMR_3811, EC 6.3.4.5
   aspartate + ATP + citrulline => AMP + argininosuccinate + H+ + PPi  (cytosol)
   Genes: ASS1
   Evidence: PMID 12055339, 518841, 6194510, 650761, 652976, 7776957

2. HMR_3813, EC 4.3.2.1
   arginine + fumarate <=> argininosuccinate  (cytosol)
   Genes: ASL or CRCP
   Evidence: PMID 11092456, 12055339

3. HMR_3822, EC 1.5.1.12
   1-pyrroline-5-carboxylate + 2 H2O + NAD+ => glutamate + H+ + NADH  (mitochondria)
   Genes: ALDH4A1

4. HMR_3802, EC 1.4.1.3
   AKG + 2 H+ + NADH + NH3 <=> glutamate + H2O + NAD+  (mitochondria)
   Genes: GLUD1
   Evidence: PMID 11254391, 3377777

5. HMR_3804, EC 1.4.1.3
   AKG + 2 H+ + NADPH + NH3 <=> glutamate + H2O + NADP+  (mitochondria)
   Genes: GLUD1
   Evidence: PMID 11254391, 3377777

6. HMR_3827, EC 2.6.1.1
   AKG + aspartate <=> glutamate + OAA  (mitochondria)
   Genes: GOT2
   Evidence: PMID 3207426, 7499788, 7719646

7. HMR_4109, EC 2.6.1.2
   AKG + alanine <=> glutamate + pyruvate  (mitochondria)
   Genes: GPT2
   Evidence: PMID 15663181, 2088925, 454616

8. HMR_4197, EC 2.6.1.15, 2.6.1.63
   glutamine + pyruvate => 2-oxoglutaramate + alanine  (mitochondria)
   Genes: AADAT or KYAT3
   Evidence: PMID 12850267, 1296212, 3003500, 4762917, 4797019, 4822504, 5059882

9. HMR_4115, EC 3.5.1.3
   2-oxoglutaramate + H2O => AKG + H+ + NH3  (mitochondria)
   Genes: NIT2
   Evidence: PMID 3003502, 319948, 4436326, 5114531, 894284

10. HMR_3865, EC 2.6.1.1, 2.6.1.7
   3-sulfinoalanine + AKG + H+ => 3-sulfinylpyruvic acid + glutamate  (mitochondria)
   Genes: GOT2

11. HMR_6780, EC 2.6.1.5, 2.6.1.57, 2.6.1.1
   AKG + tyrosine => 4-hydroxyphenylpyruvate + glutamate  (mitochondria)
   Genes: GOT2

12. HMR_3831, EC 4.3.1.1
   aspartate => fumarate + H+ + NH3  (cytosol)
   Genes: FH

13. HMR_3870, EC 1.8.1.7
   GSSG + H+ + NADPH => 2 GSH + NADP+  (mitochondria)
   Genes: GSR
   Evidence: PMID 10708558, 10781871, 1154381, 12821209, 237922, 3003504, 31912, 4380255, 6170346, 8981046, 9621574

14. HMR_3873, EC 6.3.4.16
   2 ATP + CO2 + H2O + NH3 => 2 ADP + carbamoyl-phosphate + 2 H+ + Pi  (mitochondria)
   Genes: CPS1
   Evidence: PMID 15897806, 175068, 2893372, 3886433, 4347313, 7248316

15. HMR_8654, EC 6.3.4.16
   2 ATP + HCO3- + NH3 => 2 ADP + carbamoyl-phosphate + H+ + Pi  (mitochondria)
   Genes: CPS1

16. HMR_3892, EC 3.5.1.2, 3.5.1.38
   glutamine + H2O => glutamate + H+ + NH3  (mitochondria)
   Genes: GLS
   Evidence: PMID 11015561, 11130979, 17267261, 6704422

17. HMR_4118, EC 1.8.1.7
   GSSG + H+ + NADPH => 2 GSH + NADP+  (cytosol)
   Genes: GSR
   Evidence: PMID 10708558, 10781871, 1154381, 12821209, 237922, 3003504, 31912, 4380255, 6170346, 8981046, 9621574

18. HMR_4287, EC 1.2.1.16
   H2O + NADP+ + succinate semialdehyde => 2 H+ + NADPH + succinate  (mitochondria)
   Genes: LDHA
   Evidence: PMID 4066712, 7814412

19. HMR_7642
   D-alanine <=> alanine  (cytosol)
   Genes: PLPBP

20. HMR_3899, EC 2.6.1.2
   AKG + alanine <=> glutamate + pyruvate  (cytosol)
   Genes: GPT
   Evidence: PMID 15663181, 2088925, 454616

21. HMR_3829, EC 2.6.1.1
   AKG + aspartate <=> glutamate + OAA  (cytosol)
   Genes: GOT1
   Evidence: PMID 3207426, 7499788, 7719646

22. HMR_3890, EC 6.3.1.2
   ATP + glutamate + NH3 => ADP + glutamine + Pi  (cytosol)
   Genes: GLUL
   Evidence: PMID 11080211, 1356223, 14583610, 16213501, 7595668, 8838581, 9053810

23. HMR_3903, EC 6.3.5.4
   aspartate + ATP + glutamine + H2O => AMP + asparagine + glutamate + H+ + PPi  (cytosol)
   Genes: ASNS
   Evidence: PMID 4216348

24. HMR_4196, EC 2.6.1.15, 2.6.1.63
   glutamine + pyruvate => 2-oxoglutaramate + alanine  (cytosol)
   Genes: KYAT1
   Evidence: PMID 12850267, 1296212, 3003500, 4762917, 4797019, 4822504, 5059882

25. HMR_4114, EC 3.5.1.3
   2-oxoglutaramate + H2O => AKG + H+ + NH3  (cytosol)
   Genes: NIT2
   Evidence: PMID 3003502, 319948, 4436326, 5114531, 894284

26. HMR_4285, EC 1.2.1.24, 1.2.1.16
   H2O + NAD+ + succinate semialdehyde => 2 H+ + NADH + succinate  (mitochondria)
   Genes: ALDH5A1
   Evidence: PMID 3190233, 656447, 7616245, 7814412

Subsystem: Alanine, aspartate and glutamate metabolism